One subsystem of EMBL GEMs Prevotella timonensis 4401737 DSM 22865 JCM 15640, a genome-scale metabolic model of Prevotella timonensis 4401737 DSM 22865 JCM 15640: 15 reactions and 14 genes.
The model file names no subsystems; reactions are grouped by the subsystem or pathway that their identifiers have in BiGG, VMH, KEGG or MetaCyc, so a group may be only a fragment of its pathway.

reaction | equation | compartment | EC | gene rule | PMID
Alkaline phosphatase  Dihydroneopterin | 2-Amino-4-hydroxy-6-(erythro-1,2,3-trihydroxypropyl)dihydropteridine triphosphate + 3 H2O → Dihydroneopterin + 2 H+ + 3 Phosphate | cytosol | 3.1.3.1 | BN35_RS02855 [WP_025071936_1] | -
Formimidoyltransferase cyclodeaminase reversible | 2 H+ + 5forthf c → 5,10-Methenyltetrahydrofolate + Ammonium | cytosol | 4.3.1.4 | - | -
Methenyltetrahydrofolate cyclohydrolase | H2O + 5,10-Methenyltetrahydrofolate ⇌ 10-Formyltetrahydrofolate + H+ | cytosol | 3.5.4.9 | folD [WP_028900772_1] or BN35_RS06665 [WP_028900912_1] | -
Methylenetetrahydrofolate dehydrogenase (NADP) | 5,10-Methylenetetrahydrofolate + NADP+ ⇌ 5,10-Methenyltetrahydrofolate + NADPH | cytosol | 1.5.1.5 | folD [WP_028900772_1] | -
Tetrahydrofolate aminomethyltransferase | H2O + 5,10-Methenyltetrahydrofolate → 5-Formyltetrahydrofolate + H+ | cytosol | 2.1.2.10 | glyA [WP_025071686_1] | -
Aminomethyltransferase | 5-Formyltetrahydrofolate + H+ → H2O + 5,10-Methenyltetrahydrofolate | cytosol | 2.1.2.10 | BN35_RS00520 [WP_025072252_1] | -
5 formethyltetrahydrofolate cyclo ligase | 5-Formyltetrahydrofolate + ATP → ADP + 5,10-Methenyltetrahydrofolate + Phosphate | cytosol | 6.3.3.2 | BN35_RS00520 [WP_025072252_1] | -
5-Formyltetrahydrofolate | 5-Formyltetrahydrofolate + L-Glutamate + H+ → 5,6,7,8-Tetrahydrofolate + N-Formyl-L-glutamate | cytosol | 2.1.2.5 | ftcD [WP_028900728_1] | -
Formate-tetrahydrofolate ligase | ATP + Formate + 5,6,7,8-Tetrahydrofolate → 10-Formyltetrahydrofolate + ADP + Phosphate | cytosol | 6.3.4.3 | folD [WP_028900772_1] or BN35_RS06665 [WP_028900912_1] | -
Formimidoyltransferase cyclodeaminase | L-Glutamate + 5forthf c ⇌ H+ + 5,6,7,8-Tetrahydrofolate + N-Formimidoyl-L-glutamate | cytosol | 4.3.1.4 | ftcD [WP_028900728_1] | -
Glycine Cleavage System | Glycine + NAD+ + 5,6,7,8-Tetrahydrofolate → CO2 + 5,10-Methylenetetrahydrofolate + NADH + Ammonium | cytosol | 2.1.2.10 | gcvH [WP_008122768_1] and gcvT [WP_025072108_1] and gcvPA [WP_025072109_1] and gcvPB [WP_025072110_1] and lpdA [WP_025072111_1] | -
5 10 methylenetetrahydrofolatereductase  NADPH | 2 H+ + 5,10-Methylenetetrahydrofolate + NADPH → 5-Methyltetrahydrofolate + NADP+ | cytosol | 1.5.1.20 | - | -
Glycolaldehyde dehydrogenase | Glycolaldehyde + H2O + NAD+ → Glycolate + 2 H+ + NADH | cytosol | 1.2.1.21 | - | -
2-amino-4-hydroxy-6-hydroxymethyldihydropteridine diphosphokinase | ATP + 2 Amino 4 hydroxy 6 hydroxymethyl 7 8 dihydropteridine → AMP + H+ + 2 Amino 4 hydroxy 6 hydroxymethyl 7 8 dihydropteridine diphosphate | cytosol | - | folK [WP_025072117_1] or folB [WP_025073011_1] | -
Dihydropteroate synthase | 4-Aminobenzoate + 2 Amino 4 hydroxy 6 hydroxymethyl 7 8 dihydropteridine diphosphate → Dihydropteroate + Diphosphate | cytosol | 2.5.1.15 | folP [WP_025072740_1] | -

Genes: BN35_RS02855, folP, BN35_RS00520, folD, BN35_RS06665, ftcD, gcvH, gcvT, gcvPA, gcvPB, lpdA, folK, folB, glyA

Subsystem: Folate Metabolism